Metabolic pathways - Caldicellulosiruptor changbaiensis (part 3 of 5)
KEGG pathway ccha01100
Organism: Caldicellulosiruptor changbaiensis (Prokaryotes > Bacteria > other Bacillota > Caldicellulosiruptor)
Projected from a reference pathway through KEGG orthologs, so not all of it need apply to this organism.

Guanine ribonucleotide biosynthesis, IMP => GDP,GTP (module M00050, partly present):
Step 1: IMP <=> Xanthosine 5'-phosphate. IMP + NAD+ + H2O <=> Xanthosine 5'-phosphate + NADH + H+ (R01130, EC 1.1.1.205). Catalysed by IMP dehydrogenase: guaB (ELD05_07760).
Step 2: Xanthosine 5'-phosphate <=> GMP. ATP + Xanthosine 5'-phosphate + Ammonia <=> AMP + Diphosphate + GMP (R01230, EC 6.3.5.2). Catalysed by GMP synthase (glutamine-hydrolysing): ELD05_06260. Alternatively: ATP + Xanthosine 5'-phosphate + L-Glutamine + H2O <=> AMP + Diphosphate + GMP + L-Glutamate (R01231, EC 6.3.5.2). Catalysed by GMP synthase (glutamine-hydrolysing): ELD05_06260.
Step 3: GMP <=> GDP. ATP + GMP <=> ADP + GDP (R00332, EC 2.7.4.8). Catalysed by guanylate kinase: ELD05_05720.
Step 4: GDP <=> GTP. Reaction R00330. No gene is listed for this step.

Pantothenate biosynthesis, valine/L-aspartate => pantothenate (module M00119, partly present):
Step 1: L-Valine <=> 3-Methyl-2-oxobutanoic acid. Reaction R01214 (ilvE), as in step 5 of module M00019.
Step 2: 3-Methyl-2-oxobutanoic acid <=> 2-Dehydropantoate. 5,10-Methylenetetrahydrofolate + 3-Methyl-2-oxobutanoic acid + H2O <=> Tetrahydrofolate + 2-Dehydropantoate (R01226, EC 2.1.2.11). Catalysed by 3-methyl-2-oxobutanoate hydroxymethyltransferase: panB (ELD05_04090).
Step 3: 2-Dehydropantoate <=> (R)-Pantoate. Reaction R02472. No gene is listed for this step.
Step 4: New starting compound: L-Aspartate <=> beta-Alanine. L-Aspartate <=> beta-Alanine + CO2 (R00489, EC 4.1.1.11). Catalysed by aspartate 1-decarboxylase: ELD05_04100.
Step 5: (R)-Pantoate + beta-Alanine <=> Pantothenate. ATP + (R)-Pantoate + beta-Alanine <=> AMP + Diphosphate + Pantothenate (R02473, EC 6.3.2.1). Catalysed by pantoate--beta-alanine ligase: ELD05_04095.

Molybdenum cofactor biosynthesis, GTP => molybdenum cofactor (module M00880, partly present):
Step 1: GTP <=> (8S)-3',8-Cyclo-7,8-dihydroguanosine 5'-triphosphate. GTP + S-Adenosyl-L-methionine + Reduced acceptor <=> (8S)-3',8-Cyclo-7,8-dihydroguanosine 5'-triphosphate + 5'-Deoxyadenosine + L-Methionine + Acceptor (R09394, EC 4.1.99.22). Catalysed by GTP 3',8-cyclase: moaA (ELD05_10015).
Step 2: (8S)-3',8-Cyclo-7,8-dihydroguanosine 5'-triphosphate <=> Precursor Z. (8S)-3',8-Cyclo-7,8-dihydroguanosine 5'-triphosphate + H2O <=> Precursor Z + Diphosphate (R11372, EC 4.6.1.17). Catalysed by cyclic pyranopterin monophosphate synthase: ELD05_10010.
Step 3: Precursor Z <=> Molybdopterin. Reaction R09395. No gene is listed for this step.
Step 4: Molybdopterin <=> Adenylated molybdopterin. ATP + Molybdopterin <=> Diphosphate + Adenylated molybdopterin (R09726, EC 2.7.7.75). Catalysed by molybdopterin adenylyltransferase: ELD05_10005.
Step 5: Adenylated molybdopterin <=> Molybdoenzyme molybdenum cofactor. Adenylated molybdopterin + Molybdate <=> Molybdoenzyme molybdenum cofactor + AMP + H2O (R09735, EC 2.10.1.1). Catalysed by molybdopterin molybdotransferase: ELD05_10020, ELD05_10025.

Phenylalanine biosynthesis, chorismate => phenylpyruvate => phenylalanine (module M00024, partly present):
Step 1: Chorismate <=> Prephenate (R01715, EC 5.4.99.5). Catalysed by chorismate mutase: aroH (ELD05_06855); chorismate mutase: ELD05_09920.
Step 2: Prephenate <=> Phenylpyruvate. Prephenate <=> Phenylpyruvate + H2O + CO2 (R01373, EC 4.2.1.51). Catalysed by prephenate dehydratase: pheA (ELD05_04340).
Step 3: Phenylpyruvate <=> L-Phenylalanine. L-Phenylalanine + 2-Oxoglutarate <=> Phenylpyruvate + L-Glutamate (R00694, EC 2.6.1.1, 2.6.1.9). Catalysed by aspartate aminotransferase: ELD05_08545; histidinol-phosphate aminotransferase: ELD05_04170, hisC.

Tyrosine biosynthesis, chorismate => HPP => tyrosine (module M00025, partly present):
Step 1: Chorismate <=> Prephenate. Reaction R01715 (aroH, ELD05_09920), as in step 1 of module M00024.
Step 2: Prephenate <=> 3-(4-Hydroxyphenyl)pyruvate. Prephenate + NAD+ <=> 3-(4-Hydroxyphenyl)pyruvate + CO2 + NADH + H+ (R01728, EC 1.3.1.12). Catalysed by prephenate dehydrogenase: ELD05_04160.
Step 3: 3-(4-Hydroxyphenyl)pyruvate <=> L-Tyrosine. L-Tyrosine + 2-Oxoglutarate <=> 3-(4-Hydroxyphenyl)pyruvate + L-Glutamate (R00734, EC 2.6.1.1, 2.6.1.9). Catalysed by aspartate aminotransferase: ELD05_08545; histidinol-phosphate aminotransferase: ELD05_04170, hisC.

C10-C20 isoprenoid biosynthesis, bacteria (module M00364, partly present):
Step 1: Dimethylallyl diphosphate + Isopentenyl diphosphate <=> Geranyl diphosphate. Dimethylallyl diphosphate + Isopentenyl diphosphate <=> Diphosphate + Geranyl diphosphate (R01658, EC 2.5.1.1). Catalysed by geranylgeranyl diphosphate synthase, type II: ELD05_05535.
Step 2: Geranyl diphosphate + Isopentenyl diphosphate <=> trans,trans-Farnesyl diphosphate. Geranyl diphosphate + Isopentenyl diphosphate <=> Diphosphate + trans,trans-Farnesyl diphosphate (R02003, EC 2.5.1.10). Catalysed by geranylgeranyl diphosphate synthase, type II: ELD05_05535.
Step 3: trans,trans-Farnesyl diphosphate + Isopentenyl diphosphate <=> Geranylgeranyl diphosphate. trans,trans-Farnesyl diphosphate + Isopentenyl diphosphate <=> Diphosphate + Geranylgeranyl diphosphate (R02061, EC 2.5.1.29). Catalysed by geranylgeranyl diphosphate synthase, type II: ELD05_05535.

Adenine ribonucleotide biosynthesis, IMP => ADP,ATP (module M00049, partly present):
Step 1: IMP <=> N6-(1,2-Dicarboxyethyl)-AMP. GTP + IMP + L-Aspartate <=> GDP + Orthophosphate + N6-(1,2-Dicarboxyethyl)-AMP (R01135, EC 6.3.4.4). Catalysed by adenylosuccinate synthase: ELD05_13660.
Step 2: N6-(1,2-Dicarboxyethyl)-AMP <=> AMP. N6-(1,2-Dicarboxyethyl)-AMP <=> Fumarate + AMP (R01083, EC 4.3.2.2). Catalysed by adenylosuccinate lyase: ELD05_08540.
Step 3: AMP <=> ADP. ATP + AMP <=> 2 ADP (R00127, EC 2.7.4.3). Catalysed by adenylate kinase: ELD05_04755.
Step 4: ADP <=> ATP. Reaction R00331. No gene is listed for this step.

Pyrimidine ribonucleotide biosynthesis, UMP => UDP/UTP,CDP/CTP (module M00052, partly present):
Step 1: UMP <=> UDP. ATP + UMP <=> ADP + UDP (R00158, EC 2.7.4.22). Catalysed by uridylate kinase: ELD05_09270.
Step 2: UDP <=> UTP. Reaction R00156. No gene is listed for this step.
Step 3: UTP <=> CTP. ATP + UTP + Ammonia <=> ADP + Orthophosphate + CTP (R00571, EC 6.3.4.2). Catalysed by CTP synthase: ELD05_13465. Alternatively: ATP + UTP + L-Glutamine + H2O <=> ADP + Orthophosphate + CTP + L-Glutamate (R00573, EC 6.3.4.2). Catalysed by CTP synthase: ELD05_13465.
Step 4: CTP <=> CDP. Reaction R00570. No gene is listed for this step.

Biotin biosynthesis, pimeloyl-ACP/CoA => biotin (module M00123, partly present):
Step 1: Pimeloyl-[acyl-carrier protein] <=> 8-Amino-7-oxononanoate. Reaction R10124. No gene is listed for this step.
Step 2: New starting compound: Pimeloyl-CoA <=> 8-Amino-7-oxononanoate. Reaction R03210. No gene is listed for this step.
Step 3: 8-Amino-7-oxononanoate <=> 7,8-Diaminononanoate. S-Adenosyl-L-methionine + 8-Amino-7-oxononanoate <=> S-Adenosyl-4-methylthio-2-oxobutanoate + 7,8-Diaminononanoate (R03231, EC 2.6.1.62). Catalysed by adenosylmethionine---8-amino-7-oxononanoate aminotransferase: bioA (ELD05_01555).
Step 4: 7,8-Diaminononanoate <=> Dethiobiotin. ATP + 7,8-Diaminononanoate + CO2 <=> ADP + Orthophosphate + Dethiobiotin (R03182, EC 6.3.3.3). Catalysed by dethiobiotin synthetase: bioD (ELD05_01550).
Step 5: Dethiobiotin <=> Biotin. Dethiobiotin + Sulfur donor + 2 S-Adenosyl-L-methionine + 2 e- + 2 H+ <=> Biotin + 2 L-Methionine + 2 5'-Deoxyadenosine (R01078, EC 2.8.1.6). Catalysed by biotin synthase: bioB (ELD05_01560), hydE (ELD05_12575).

Isoleucine biosynthesis, pyruvate => 2-oxobutanoate (module M00535, partly present):
Step 1: Pyruvate <=> (R)-2-Methylmalate. Reaction R07399. No gene is listed for this step.
Step 2: (R)-2-Methylmalate <=> 2-Methylmaleate. (R)-2-Methylmalate <=> 2-Methylmaleate + H2O (R03896, EC 4.2.1.35). Catalysed by 3-isopropylmalate/(R)-2-methylmalate dehydratase large subunit: leuC; 3-isopropylmalate/(R)-2-methylmalate dehydratase small subunit: leuD.
Step 3: 2-Methylmaleate <=> D-erythro-3-Methylmalate. 2-Methylmaleate + H2O <=> D-erythro-3-Methylmalate (R03898, EC 4.2.1.35). Catalysed by 3-isopropylmalate/(R)-2-methylmalate dehydratase large subunit: leuC; 3-isopropylmalate/(R)-2-methylmalate dehydratase small subunit: leuD.
Step 4: D-erythro-3-Methylmalate <=> 2-Oxobutanoate. 2-Oxobutanoate + CO2 + NADH + H+ <=> D-erythro-3-Methylmalate + NAD+ (R00994, EC 1.1.1.85). Catalysed by 3-isopropylmalate dehydrogenase: leuB.

Fatty acid biosynthesis, initiation (module M00082, partly present):
Step 1: Acetyl-CoA <=> Malonyl-CoA. Reaction R00742. No gene is listed for this step.
Step 2: Malonyl-CoA <=> Malonyl-[acyl-carrier protein]. Malonyl-CoA + Acyl-carrier protein <=> CoA + Malonyl-[acyl-carrier protein] (R01626, EC 2.3.1.39). Catalysed by [acyl-carrier-protein] S-malonyltransferase: fabD (ELD05_08405).
Step 3: From the substrate of step 1: Acetyl-CoA <=> Acetyl-[acyl-carrier protein]. Reaction R01624. No gene is listed for this step.
Step 4: Acetyl-[acyl-carrier protein] + Malonyl-[acyl-carrier protein] <=> Acetoacetyl-[acp]. Acetyl-[acyl-carrier protein] + Malonyl-[acyl-carrier protein] <=> Acetoacetyl-[acp] + CO2 + Acyl-carrier protein (R04355, EC 2.3.1.179). Catalysed by 3-oxoacyl-[acyl-carrier-protein] synthase II: fabF.
- Alternative to steps 3-4: Acetyl-CoA + Malonyl-[acyl-carrier protein] <=> Acetoacetyl-[acp]. Acetyl-CoA + Malonyl-[acyl-carrier protein] <=> Acetoacetyl-[acp] + CoA + CO2 (R10707, EC 2.3.1.180). Catalysed by 3-oxoacyl-[acyl-carrier-protein] synthase III: ELD05_08410.

Pyrimidine deoxyribonucleotide biosynthesis, UDP => dTTP (module M00938, partly present):
Step 1: UDP <=> dUDP. Reaction R02018. No gene is listed for this step.
Step 2: dUDP <=> dUTP. Reaction R02331. No gene is listed for this step.
Step 3: dUTP <=> dUMP. dUTP + H2O <=> dUMP + Diphosphate (R02100, EC 3.6.1.23). Catalysed by dUTP diphosphatase: ELD05_06335.
Step 4: dUMP <=> dTMP. 5,10-Methylenetetrahydrofolate + dUMP + NADPH + H+ <=> Tetrahydrofolate + dTMP + NADP+ (R06613, EC 2.1.1.148). Catalysed by thymidylate synthase (FAD): ELD05_03945.
Step 5: dTMP <=> dTDP. ATP + dTMP <=> ADP + dTDP (R02094, EC 2.7.4.9). Catalysed by dTMP kinase: ELD05_11175.
Step 6: dTDP <=> dTTP. Reaction R02093. No gene is listed for this step.

Thiamine salvage pathway, HMP/HET => TMP (module M00899, partly present):
Step 1: 5-(2-Hydroxyethyl)-4-methylthiazole <=> 4-Methyl-5-(2-phosphooxyethyl)thiazole. Reaction R04448. No gene is listed for this step.
Step 2: New starting compound: 4-Amino-5-hydroxymethyl-2-methylpyrimidine <=> 4-Amino-2-methyl-5-(phosphooxymethyl)pyrimidine. ATP + 4-Amino-5-hydroxymethyl-2-methylpyrimidine <=> ADP + 4-Amino-2-methyl-5-(phosphooxymethyl)pyrimidine (R03471, EC 2.7.1.49). Catalysed by hydroxymethylpyrimidine/phosphomethylpyrimidine kinase: thiD.
Step 3: 4-Amino-2-methyl-5-(phosphooxymethyl)pyrimidine <=> 4-Amino-5-hydroxymethyl-2-methylpyrimidine diphosphate. Reaction R04509 (thiD), as in step 7 of module M00127.
Step 4: 4-Amino-5-hydroxymethyl-2-methylpyrimidine diphosphate + 4-Methyl-5-(2-phosphooxyethyl)thiazole <=> Thiamin monophosphate. 4-Amino-5-hydroxymethyl-2-methylpyrimidine diphosphate + 4-Methyl-5-(2-phosphooxyethyl)thiazole <=> Diphosphate + Thiamin monophosphate (R03223, EC 2.5.1.3). Catalysed by thiamine-phosphate pyrophosphorylase: thiE.

UDP-ManNAc3NAcA biosynthesis, UDP-GlcNAc => UDP-ManNAc3NAcA (module M01035, partly present):
Step 1: UDP-N-acetyl-alpha-D-glucosamine <=> UDP-N-acetyl-2-amino-2-deoxy-D-glucuronate. UDP-N-acetyl-alpha-D-glucosamine + 2 NAD+ + H2O <=> UDP-N-acetyl-2-amino-2-deoxy-D-glucuronate + 2 NADH + 2 H+ (R00421, EC 1.1.1.136). Catalysed by UDP-N-acetyl-D-glucosamine dehydrogenase: ELD05_07310, ELD05_09285.
Step 2: UDP-N-acetyl-2-amino-2-deoxy-D-glucuronate <=> UDP-2-acetamido-2-deoxy-alpha-D-ribo-hex-3-uluronate. UDP-N-acetyl-2-amino-2-deoxy-D-glucuronate + NAD+ <=> UDP-2-acetamido-2-deoxy-alpha-D-ribo-hex-3-uluronate + NADH + H+ (R10140, EC 1.1.1.335). Catalysed by UDP-N-acetyl-2-amino-2-deoxyglucuronate dehydrogenase: ELD05_07305, ELD05_12070.
Step 3: UDP-2-acetamido-2-deoxy-alpha-D-ribo-hex-3-uluronate <=> UDP-2-acetamido-3-amino-2,3-dideoxy-alpha-D-glucuronate. Reaction R10141. No gene is listed for this step.
Step 4: UDP-2-acetamido-3-amino-2,3-dideoxy-alpha-D-glucuronate <=> UDP-2,3-diacetamido-2,3-dideoxy-alpha-D-glucuronate. Acetyl-CoA + UDP-2-acetamido-3-amino-2,3-dideoxy-alpha-D-glucuronate <=> CoA + UDP-2,3-diacetamido-2,3-dideoxy-alpha-D-glucuronate (R10100, EC 2.3.1.201). Catalysed by UDP-2-acetamido-3-amino-2,3-dideoxy-glucuronate N-acetyltransferase: ELD05_07300.
Step 5: UDP-2,3-diacetamido-2,3-dideoxy-alpha-D-glucuronate <=> UDP-2,3-diacetamido-2,3-dideoxy-alpha-D-mannuronate. Reaction R09600. No gene is listed for this step.

Serine biosynthesis, glycerate-3P => serine (module M00020, partly present):
Step 1: 3-Phospho-D-glycerate <=> 3-Phosphonooxypyruvate. 3-Phospho-D-glycerate + NAD+ <=> 3-Phosphonooxypyruvate + NADH + H+ (R01513, EC 1.1.1.95). Catalysed by D-3-phosphoglycerate dehydrogenase / 2-oxoglutarate reductase: ELD05_03535.
Step 2: 3-Phosphonooxypyruvate <=> O-Phospho-L-serine. Reaction R04173. No gene is listed for this step.
Step 3: O-Phospho-L-serine <=> L-Serine. O-Phospho-L-serine + H2O <=> L-Serine + Orthophosphate (R00582, EC 3.1.3.3). Catalysed by phosphoserine phosphatase: ELD05_06865.

Methionine degradation (module M00035, partly present):
Step 1: L-Methionine <=> S-Adenosyl-L-methionine. Orthophosphate + Diphosphate + S-Adenosyl-L-methionine <=> ATP + L-Methionine + H2O (R00177, EC 2.5.1.6). Catalysed by S-adenosylmethionine synthetase: ELD05_10645.
Step 2: S-Adenosyl-L-methionine <=> S-Adenosyl-L-homocysteine. Reaction R04858. No gene is listed for this step.
Step 3: S-Adenosyl-L-homocysteine <=> L-Homocysteine. S-Adenosyl-L-homocysteine + H2O <=> Adenosine + L-Homocysteine (R00192, EC 3.13.2.1). Catalysed by adenosylhomocysteinase: ELD05_04365.
Step 4: L-Serine + L-Homocysteine <=> L-Cystathionine. Reaction R01290. No gene is listed for this step.

Lipoic acid biosynthesis, plants and bacteria, octanoyl-ACP => dihydrolipoyl-E2/H (module M00881, partly present):
Step 1: Octanoyl-[acp] <=> [Lipoyl-carrier protein E2]-N6-octanoyl-L-lysine. Octanoyl-[acp] + Lipoyl-carrier protein E2 <=> [Lipoyl-carrier protein E2]-N6-octanoyl-L-lysine + Acyl-carrier protein (R12427, EC 2.3.1.181). Catalysed by lipoyl(octanoyl) transferase: lipB (ELD05_10570).
Step 2: [Lipoyl-carrier protein E2]-N6-octanoyl-L-lysine <=> Enzyme N6-(dihydrolipoyl)lysine. Reaction R12423. No gene is listed for this step.
Step 3: From the substrate of step 1: Octanoyl-[acp] <=> [Glycine cleavage system H]-N6-octanoyl-L-lysine. Octanoyl-[acp] + Glycine cleavage system H <=> [Glycine cleavage system H]-N6-octanoyl-L-lysine + Acyl-carrier protein (R12428, EC 2.3.1.181). Catalysed by lipoyl(octanoyl) transferase: lipB.
Step 4: [Glycine cleavage system H]-N6-octanoyl-L-lysine <=> Dihydrolipoylprotein. Reaction R12424. No gene is listed for this step.

CMP-Leg5Ac7Ac biosynthesis, UDP-BacNAc4NAc => CMP-Leg5Ac7Ac (module M01011, partly present):
Step 1: UDP-N,N'-diacetylbacillosamine <=> 2,4-Diacetamido-2,4,6-trideoxy-D-mannopyranose. UDP-N,N'-diacetylbacillosamine + H2O <=> UDP + 2,4-Diacetamido-2,4,6-trideoxy-D-mannopyranose (R10187, EC 3.2.1.184). Catalysed by GDP/UDP-N,N'-diacetylbacillosamine 2-epimerase (hydrolysing): neuC (ELD05_07920).
Step 2: 2,4-Diacetamido-2,4,6-trideoxy-D-mannopyranose <=> N,N'-Diacetyllegionaminate. 2,4-Diacetamido-2,4,6-trideoxy-D-mannopyranose + Phosphoenolpyruvate + H2O <=> N,N'-Diacetyllegionaminate + Orthophosphate (R10304, EC 2.5.1.101). Catalysed by N,N'-diacetyllegionaminate synthase: neuB (ELD05_07925).
Step 3: N,N'-Diacetyllegionaminate <=> CMP-N,N'-diacetyllegionaminate. Reaction R10182. No gene is listed for this step.

Further reactions:
- Acetoacetyl-[acp] <=> (3R)-3-Hydroxybutanoyl-[acyl-carrier protein]. (3R)-3-Hydroxybutanoyl-[acyl-carrier protein] + NADP+ <=> Acetoacetyl-[acp] + NADPH + H+ (R04533, EC 1.1.1.100). Catalysed by 3-oxoacyl-[acyl-carrier protein] reductase: fabG.
- (3R)-3-Hydroxybutanoyl-[acyl-carrier protein] <=> But-2-enoyl-[acyl-carrier protein]. (3R)-3-Hydroxybutanoyl-[acyl-carrier protein] <=> But-2-enoyl-[acyl-carrier protein] + H2O (R04428, EC 4.2.1.59). Catalysed by 3-hydroxyacyl-[acyl-carrier-protein] dehydratase: fabZ.
- Butyryl-[acp] + Malonyl-[acyl-carrier protein] <=> 3-Oxohexanoyl-[acp]. Butyryl-[acp] + Malonyl-[acyl-carrier protein] <=> 3-Oxohexanoyl-[acp] + CO2 + Acyl-carrier protein (R04952, EC 2.3.1.179). Catalysed by 3-oxoacyl-[acyl-carrier-protein] synthase II: fabF.
- 3-Oxohexanoyl-[acp] <=> (3R)-3-Hydroxyhexanoyl-[acyl-carrier protein]. (3R)-3-Hydroxyhexanoyl-[acyl-carrier protein] + NADP+ <=> 3-Oxohexanoyl-[acp] + NADPH + H+ (R04953, EC 1.1.1.100). Catalysed by 3-oxoacyl-[acyl-carrier protein] reductase: fabG.
- (3R)-3-Hydroxyhexanoyl-[acyl-carrier protein] <=> trans-Hex-2-enoyl-[acp]. (3R)-3-Hydroxyhexanoyl-[acyl-carrier protein] <=> trans-Hex-2-enoyl-[acp] + H2O (R04954, EC 4.2.1.59). Catalysed by 3-hydroxyacyl-[acyl-carrier-protein] dehydratase: fabZ.
- Hexanoyl-[acp] + Malonyl-[acyl-carrier protein] <=> 3-Oxooctanoyl-[acp]. Hexanoyl-[acp] + Malonyl-[acyl-carrier protein] <=> 3-Oxooctanoyl-[acp] + CO2 + Acyl-carrier protein (R04957, EC 2.3.1.179). Catalysed by 3-oxoacyl-[acyl-carrier-protein] synthase II: fabF.
- 3-Oxooctanoyl-[acp] <=> (3R)-3-Hydroxyoctanoyl-[acyl-carrier protein]. (3R)-3-Hydroxyoctanoyl-[acyl-carrier protein] + NADP+ <=> 3-Oxooctanoyl-[acp] + NADPH + H+ (R04536, EC 1.1.1.100). Catalysed by 3-oxoacyl-[acyl-carrier protein] reductase: fabG.
- (3R)-3-Hydroxyoctanoyl-[acyl-carrier protein] <=> trans-Oct-2-enoyl-[acp]. (3R)-3-Hydroxyoctanoyl-[acyl-carrier protein] <=> trans-Oct-2-enoyl-[acp] + H2O (R04537, EC 4.2.1.59). Catalysed by 3-hydroxyacyl-[acyl-carrier-protein] dehydratase: fabZ.
- Octanoyl-[acp] + Malonyl-[acyl-carrier protein] <=> 3-Oxodecanoyl-[acp]. Octanoyl-[acp] + Malonyl-[acyl-carrier protein] <=> 3-Oxodecanoyl-[acp] + CO2 + Acyl-carrier protein (R04960, EC 2.3.1.179). Catalysed by 3-oxoacyl-[acyl-carrier-protein] synthase II: fabF.
- 3-Oxodecanoyl-[acp] <=> (3R)-3-Hydroxydecanoyl-[acyl-carrier protein]. (3R)-3-Hydroxydecanoyl-[acyl-carrier protein] + NADP+ <=> 3-Oxodecanoyl-[acp] + NADPH (R04534, EC 1.1.1.100). Catalysed by 3-oxoacyl-[acyl-carrier protein] reductase: fabG.
- (3R)-3-Hydroxydecanoyl-[acyl-carrier protein] <=> trans-Dec-2-enoyl-[acp]. (3R)-3-Hydroxydecanoyl-[acyl-carrier protein] <=> trans-Dec-2-enoyl-[acp] + H2O (R04535, EC 4.2.1.59). Catalysed by 3-hydroxyacyl-[acyl-carrier-protein] dehydratase: fabZ.
- Decanoyl-[acp] + Malonyl-[acyl-carrier protein] <=> 3-Oxododecanoyl-[acp]. Decanoyl-[acp] + Malonyl-[acyl-carrier protein] <=> 3-Oxododecanoyl-[acp] + CO2 + Acyl-carrier protein (R04963, EC 2.3.1.179). Catalysed by 3-oxoacyl-[acyl-carrier-protein] synthase II: fabF.
- 3-Oxododecanoyl-[acp] <=> (3R)-3-Hydroxydodecanoyl-[acyl-carrier protein]. (3R)-3-Hydroxydodecanoyl-[acyl-carrier protein] + NADP+ <=> 3-Oxododecanoyl-[acp] + NADPH + H+ (R04964, EC 1.1.1.100). Catalysed by 3-oxoacyl-[acyl-carrier protein] reductase: fabG.
- (3R)-3-Hydroxydodecanoyl-[acyl-carrier protein] <=> trans-Dodec-2-enoyl-[acp]. (3R)-3-Hydroxydodecanoyl-[acyl-carrier protein] <=> trans-Dodec-2-enoyl-[acp] + H2O (R04965, EC 4.2.1.59). Catalysed by 3-hydroxyacyl-[acyl-carrier-protein] dehydratase: fabZ.
- Dodecanoyl-[acyl-carrier protein] + Malonyl-[acyl-carrier protein] <=> 3-Oxotetradecanoyl-[acp]. Dodecanoyl-[acyl-carrier protein] + Malonyl-[acyl-carrier protein] <=> 3-Oxotetradecanoyl-[acp] + CO2 + Acyl-carrier protein (R04726, EC 2.3.1.179). Catalysed by 3-oxoacyl-[acyl-carrier-protein] synthase II: fabF.
- 3-Oxotetradecanoyl-[acp] <=> (3R)-3-Hydroxytetradecanoyl-[acyl-carrier protein]. (3R)-3-Hydroxytetradecanoyl-[acyl-carrier protein] + NADP+ <=> 3-Oxotetradecanoyl-[acp] + NADPH + H+ (R04566, EC 1.1.1.100). Catalysed by 3-oxoacyl-[acyl-carrier protein] reductase: fabG.
- (3R)-3-Hydroxytetradecanoyl-[acyl-carrier protein] <=> trans-Tetradec-2-enoyl-[acp]. (3R)-3-Hydroxytetradecanoyl-[acyl-carrier protein] <=> trans-Tetradec-2-enoyl-[acp] + H2O (R04568, EC 4.2.1.59). Catalysed by 3-hydroxyacyl-[acyl-carrier-protein] dehydratase: fabZ.
- Tetradecanoyl-[acp] + Malonyl-[acyl-carrier protein] <=> 3-Oxohexadecanoyl-[acp]. Tetradecanoyl-[acp] + Malonyl-[acyl-carrier protein] <=> 3-Oxohexadecanoyl-[acp] + CO2 + Acyl-carrier protein (R04968, EC 2.3.1.179). Catalysed by 3-oxoacyl-[acyl-carrier-protein] synthase II: fabF.
- 3-Oxohexadecanoyl-[acp] <=> (3R)-3-Hydroxypalmitoyl-[acyl-carrier protein]. (3R)-3-Hydroxypalmitoyl-[acyl-carrier protein] + NADP+ <=> 3-Oxohexadecanoyl-[acp] + NADPH + H+ (R04543, EC 1.1.1.100). Catalysed by 3-oxoacyl-[acyl-carrier protein] reductase: fabG.
- (3R)-3-Hydroxypalmitoyl-[acyl-carrier protein] <=> trans-Hexadec-2-enoyl-[acp]. (3R)-3-Hydroxypalmitoyl-[acyl-carrier protein] <=> trans-Hexadec-2-enoyl-[acp] + H2O (R04544, EC 4.2.1.59). Catalysed by 3-hydroxyacyl-[acyl-carrier-protein] dehydratase: fabZ.
- Fumarate <=> (S)-Malate. (S)-Malate <=> Fumarate + H2O (R01082, EC 4.2.1.2). Catalysed by fumarate hydratase subunit alpha: ELD05_13790; fumarate hydratase subunit beta: ELD05_11185.
- Pyruvate <=> Phosphoenolpyruvate. ATP + Pyruvate + Orthophosphate <=> AMP + Phosphoenolpyruvate + Diphosphate (R00206, EC 2.7.9.1). Catalysed by pyruvate, orthophosphate dikinase: ELD05_06380.
- Succinyl-CoA <=> 2-Oxoglutarate. 2 Reduced ferredoxin + Succinyl-CoA + CO2 + 2 H+ <=> 2 Oxidized ferredoxin + 2-Oxoglutarate + CoA (R01197, EC 1.2.7.11, 1.2.7.3). Catalysed by 2-oxoglutarate/2-oxoacid ferredoxin oxidoreductase subunit alpha: vorB; 2-oxoglutarate/2-oxoacid ferredoxin oxidoreductase subunit beta: ELD05_08690; 2-oxoglutarate ferredoxin oxidoreductase subunit delta: ELD05_08700; 2-oxoglutarate ferredoxin oxidoreductase subunit gamma: ELD05_08685.
- D-Erythrose 4-phosphate + Glycerone phosphate <=> Sedoheptulose 1,7-bisphosphate. Sedoheptulose 1,7-bisphosphate <=> Glycerone phosphate + D-Erythrose 4-phosphate (R01829, EC 4.1.2.13). Catalysed by fructose-bisphosphate aldolase, class II: ELD05_01630, fba.
- 5'-Methylthioadenosine <=> S-Methyl-5-thio-D-ribose 1-phosphate. 5'-Methylthioadenosine + Orthophosphate <=> Adenine + S-Methyl-5-thio-D-ribose 1-phosphate (R01402, EC 2.4.2.28). Catalysed by 5'-methylthioadenosine phosphorylase: ELD05_06620, mtnP (ELD05_09110); purine-nucleoside/S-methyl-5'-thioadenosine phosphorylase / adenosine deaminase: pgeF (ELD05_05975).
- S-Methyl-5-thio-D-ribose 1-phosphate <=> S-Methyl-5-thio-D-ribulose 1-phosphate (R04420, EC 5.3.1.23). Catalysed by methylthioribose-1-phosphate isomerase: mtnA (ELD05_06625).
- Dolichyl phosphate D-mannose + [Protein]-L-serine <=> (Man)1 (Ser/Thr)1. Dolichyl phosphate D-mannose + [Protein]-L-serine <=> Dolichyl phosphate + G13027 (R07620, EC 2.4.1.109). Catalysed by dolichyl-phosphate-mannose-protein mannosyltransferase: ELD05_09435.
- 5-Aminopentanoate <=> 5-Oxopentanoate. 5-Aminopentanoate + 2-Oxoglutarate <=> 5-Oxopentanoate + L-Glutamate (R02274, EC 2.6.1.48). Catalysed by 4-aminobutyrate aminotransferase / (S)-3-amino-2-methylpropionate transaminase / 5-aminovalerate transaminase: ELD05_12245.
- Hydroxypyruvate <=> D-Glycerate. D-Glycerate + NAD+ <=> Hydroxypyruvate + NADH + H+ (R01388, EC 1.1.1.26). Catalysed by glyoxylate reductase: ELD05_01640.
- D-Glycerate <=> 2-Phospho-D-glycerate. D-Glycerate + ATP <=> 2-Phospho-D-glycerate + ADP (R08572, EC 2.7.1.165). Catalysed by glycerate 2-kinase: ELD05_03805.
- alpha-D-Glucose 6-phosphate <=> beta-D-Glucose 6-phosphate (R02739, EC 5.3.1.9). Catalysed by glucose/mannose-6-phosphate isomerase: ELD05_02875.
- Glycine <=> Ammonia. Glycine + Tetrahydrofolate + NAD+ <=> 5,10-Methylenetetrahydrofolate + Ammonia + CO2 + NADH + H+ (R01221, EC 1.4.1.27). Catalysed by dihydrolipoyl dehydrogenase: lpdA.
- Uridine <=> alpha-D-Ribose 1-phosphate. Uridine + Orthophosphate <=> Uracil + alpha-D-Ribose 1-phosphate (R01876, EC 2.4.2.2). Catalysed by pyrimidine-nucleoside phosphorylase: ELD05_09075.
- Guanosine <=> alpha-D-Ribose 1-phosphate. Guanosine + Orthophosphate <=> Guanine + alpha-D-Ribose 1-phosphate (R02147, EC 2.4.2.1). Catalysed by purine-nucleoside phosphorylase: ELD05_09060; purine-nucleoside/S-methyl-5'-thioadenosine phosphorylase / adenosine deaminase: pgeF.
- D-Ribulose 1-phosphate <=> Glycerone phosphate. D-Ribulose 1-phosphate <=> Glycerone phosphate + Glycolaldehyde (R12696, EC 4.1.2.17). Catalysed by L-fuculose-phosphate aldolase: ELD05_01970, ELD05_10595.
- beta-D-Glucuronoside <=> D-Glucuronate. H2O + beta-D-Glucuronoside <=> D-Glucuronate + Alcohol (R01478, EC 3.2.1.31). Catalysed by beta-glucuronidase: ELD05_03735.
- Xylitol <=> D-Xylulose. Xylitol + NAD+ <=> D-Xylulose + NADH + H+ (R01896, EC 1.1.1.14). Catalysed by L-iditol 2-dehydrogenase: ELD05_03110.
- D-Xylulose <=> D-Xylulose 5-phosphate. ATP + D-Xylulose <=> ADP + D-Xylulose 5-phosphate (R01639, EC 2.7.1.17). Catalysed by xylulokinase: xylB (ELD05_01625), xylB (ELD05_10880).
- (GlcA)2 (GlcNAc)1 (S)1 <=> (GlcA)1 (GlcNAc)1 (S)1. G13040 + H2O <=> G09660 + D-Glucuronate (R07818, EC 3.2.1.31). Catalysed by beta-glucuronidase: ELD05_03735.
- Phenylacetic acid <=> Phenylacetyl-CoA. ATP + Phenylacetic acid + CoA <=> AMP + Diphosphate + Phenylacetyl-CoA (R02539, EC 6.2.1.30). Catalysed by phenylacetate-CoA ligase: ELD05_05570, ELD05_05880, ELD05_05895.
- L-Formylkynurenine <=> L-Kynurenine. L-Formylkynurenine + H2O <=> Formate + L-Kynurenine (R01959, EC 3.5.1.9). Catalysed by arylformamidase: ELD05_10850.
- L-Leucine <=> 4-Methyl-2-oxopentanoate. L-Leucine + 2-Oxoglutarate <=> 4-Methyl-2-oxopentanoate + L-Glutamate (R01090, EC 2.6.1.42). Catalysed by branched-chain amino acid aminotransferase: ilvE.
- 4-Methyl-2-oxopentanoate + Thiamin diphosphate <=> 3-Methyl-1-hydroxybutyl-ThPP + CO2 (R07601, EC 1.2.4.4). Catalysed by 2-oxoisovalerate dehydrogenase E1 component: ELD05_10550.
- 3-Methyl-1-hydroxybutyl-ThPP + Enzyme N6-(lipoyl)lysine <=> [Dihydrolipoyllysine-residue (2-methylpropanoyl)transferase] S-(3-methylbutanoyl)dihydrolipoyllysine + Thiamin diphosphate (R07602, EC 1.2.4.4). Catalysed by 2-oxoisovalerate dehydrogenase E1 component: ELD05_10550.
- Oxaloacetate <=> L-Aspartate. L-Aspartate + 2-Oxoglutarate <=> Oxaloacetate + L-Glutamate (R00355, EC 2.6.1.1). Catalysed by aspartate aminotransferase: ELD05_08545.
- CO2 <=> Formylmethanofuran. Formylmethanofuran + 2 Oxidized ferredoxin + H2O <=> Methanofuran + 2 Reduced ferredoxin + CO2 + 2 H+ (R03015, EC 1.2.7.12). Catalysed by formylmethanofuran dehydrogenase subunit E: ELD05_00885.
- Anthraniloyl-CoA <=> 2-Methylquinolin-4-ol. Anthraniloyl-CoA + 2 Malonyl-CoA <=> 2-Methylquinolin-4-ol + 3 CO2 + 3 CoA (R12049, EC 2.3.1.-). Catalysed by acyl carrier protein: acpP (ELD05_08395).
- Indoleglycerol phosphate <=> Indole. Indoleglycerol phosphate <=> Indole + D-Glyceraldehyde 3-phosphate (R02340, EC 4.2.1.20). Catalysed by tryptophan synthase alpha chain: ELD05_04975; tryptophan synthase beta chain: trpB.
- Nitrogen <=> Ammonia. 16 ATP + Nitrogen + 8 Reduced ferredoxin + 8 H+ + 16 H2O <=> 16 Orthophosphate + 16 ADP + 8 Oxidized ferredoxin + 2 Ammonia + Hydrogen (R05185, EC 1.18.6.1). Catalysed by nitrogenase molybdenum-iron protein alpha chain: ELD05_13105; nitrogenase iron protein NifH: ELD05_13120; nitrogenase molybdenum-iron protein beta chain: ELD05_13100.
- CO2 <=> CO. CO + H2O + 2 Oxidized ferredoxin <=> CO2 + 2 Reduced ferredoxin + 2 H+ (R07157, EC 1.2.7.4). Catalysed by anaerobic carbon-monoxide dehydrogenase iron sulfur subunit: ELD05_10060, ELD05_12165.
- 5,10-Methylenetetrahydrofolate <=> 5-Methyltetrahydrofolate. 5-Methyltetrahydrofolate + NAD+ <=> 5,10-Methylenetetrahydrofolate + NADH + H+ (R07168, EC 1.5.1.54). Catalysed by methionine synthase / methylenetetrahydrofolate reductase (NADH): ELD05_02760.
- Fumarate <=> Succinate. Fumarate + Coenzyme M + Coenzyme B <=> Succinate + Coenzyme M 7-mercaptoheptanoylthreonine-phosphate heterodisulfide (R10660, EC 1.3.4.1). Catalysed by fumarate reductase (CoM/CoB) subunit A: ELD05_03760.
- Adenosine <=> Inosine. Adenosine + H2O <=> Inosine + Ammonia (R01560, EC 3.5.4.4). Catalysed by purine-nucleoside/S-methyl-5'-thioadenosine phosphorylase / adenosine deaminase: pgeF.
- Inosine <=> Hypoxanthine. Inosine + Orthophosphate <=> Hypoxanthine + alpha-D-Ribose 1-phosphate (R01863, EC 2.4.2.1). Catalysed by purine-nucleoside phosphorylase: ELD05_09060; purine-nucleoside/S-methyl-5'-thioadenosine phosphorylase / adenosine deaminase: pgeF.
- Thiamin monophosphate <=> Thiamine. Thiamin monophosphate + H2O <=> Thiamine + Orthophosphate (R02135, EC 3.1.3.1, 3.1.3.100). Catalysed by alkaline phosphatase: ELD05_13830; ribosome biogenesis GTPase / thiamine phosphate phosphatase: rsgA (ELD05_05775).
- Thiamine <=> Thiamin diphosphate. ATP + Thiamine <=> AMP + Thiamin diphosphate (R00619, EC 2.7.6.2). Catalysed by thiamine pyrophosphokinase: ELD05_09225.
- Uracil <=> 5,6-Dihydrouracil. 5,6-Dihydrouracil + NAD+ <=> Uracil + NADH + H+ (R00977, EC 1.3.1.1). Catalysed by dihydropyrimidine dehydrogenase (NAD+) subunit PreA: preA (ELD05_01770).
- 5,6-Dihydrouracil <=> 3-Ureidopropionate. 5,6-Dihydrouracil + H2O <=> 3-Ureidopropionate (R02269, EC 3.5.2.2). Catalysed by dihydropyrimidinase: hydA (ELD05_01755).
- Thymine <=> (R)-5,6-Dihydrothymine. (R)-5,6-Dihydrothymine + NAD+ <=> Thymine + NADH + H+ (R11026, EC 1.3.1.1). Catalysed by dihydropyrimidine dehydrogenase (NAD+) subunit PreA: preA.
- (R)-5,6-Dihydrothymine <=> (R)-3-Ureidoisobutyrate. (R)-5,6-Dihydrothymine + H2O <=> (R)-3-Ureidoisobutyrate (R03055, EC 3.5.2.2). Catalysed by dihydropyrimidinase: hydA.
- 7,8-Dihydroneopterin 3'-triphosphate <=> 6-Pyruvoyltetrahydropterin. 7,8-Dihydroneopterin 3'-triphosphate <=> 6-Pyruvoyltetrahydropterin + Triphosphate (R04286, EC 4.2.3.12). Catalysed by 6-pyruvoyltetrahydropterin/6-carboxytetrahydropterin synthase: queD.
- Ammonia <=> L-Glutamine. ATP + L-Glutamate + Ammonia <=> ADP + Orthophosphate + L-Glutamine (R00253, EC 6.3.1.2). Catalysed by glutamine synthetase: glnA (ELD05_03020).
